One subsystem of iML1515_predicted_GECKO (SchubertP/DeleteriousGenes), a genome-scale metabolic model of Escherichia coli str. K-12 substr. MG1655: 35 reactions and 23 genes.

1. Uricase, EC 1.7.3.3
   2 H2O + O2 + Urate -> Allantoin + CO2 + Hydrogen peroxide  (cytosol)

2. Superoxide dismutase, EC 1.15.1.1
   2 H+ + 2 Superoxide anion + 0.112048 Superoxide dismutase [Cu-Zn] -> Hydrogen peroxide + O2  (periplasm)
   Genes: sodC [b1646]

3. Phosphonate hydrogenase (periplasm)
   H2O + Phosphonate + 0.163166 Alkaline phosphatase -> Hydrogen + Phosphate  (periplasm)
   Genes: phoA [b0383]

4. Choline dehydrogenase, EC 1.1.1.1
   Choline + NAD+ + 0.34112 Oxygen-dependent choline dehydrogenase -> Betaine aldehyde + H+ + NADH  (cytosol)
   Genes: betA [b0311]

5. Betaine-aldehyde dehydrogenase, EC 1.2.1.8
   Betaine aldehyde + H2O + NAD+ + 0.638245 Betaine aldehyde dehydrogenase -> Glycine betaine + 2 H+ + NADH  (cytosol)
   Genes: betB [b0312]

6. Betaine-aldehyde dehydrogenase, EC 1.2.1.8
   Betaine aldehyde + H2O + NADP+ + 0.638245 Betaine aldehyde dehydrogenase -> Glycine betaine + 2 H+ + NADPH  (cytosol)
   Genes: betB [b0312]

7. Glutaredoxin reductase, EC 1.8.4.2
   Glutaredoxin (oxidized) + 2 Reduced glutathione -> Glutaredoxin (reduced) + Oxidized glutathione  (cytosol)

8. Trans-aconitate methyltransferase, EC 2.1.1.144
   Trans-Aconitate + S-Adenosyl-L-methionine + 64.2522 Trans-aconitate 2-methyltransferase -> E-3-carboxy-2-pentenedioate 6-methyl ester + S-Adenosyl-L-homocysteine  (cytosol)
   Genes: tam [b1519]

9. ATP maintenance requirement, EC 3.6.1.15, 3.6.1.3, 3.6.1.5, 3.6.1.8, 3.6.3.1, 3.6.3.10, 3.6.3.11, 3.6.3.12, 3.6.3.14, 3.6.3.15, 3.6.3.16, 3.6.3.17, 3.6.3.18, 3.6.3.19, 3.6.3.2, 3.6.3.20, 3.6.3.21, 3.6.3.22, 3.6.3.23, 3.6.3.24, 3.6.3.25, 3.6.3.26, 3.6.3.27, 3.6.3.28, 3.6.3.29, 3.6.3.3, 3.6.3.30, 3.6.3.31, 3.6.3.32, 3.6.3.33, 3.6.3.34, 3.6.3.35, 3.6.3.36, 3.6.3.37, 3.6.3.38, 3.6.3.39, 3.6.3.4, 3.6.3.40, 3.6.3.41, 3.6.3.42, 3.6.3.43, 3.6.3.44, 3.6.3.46, 3.6.3.47, 3.6.3.48, 3.6.3.49, 3.6.3.5, 3.6.3.50, 3.6.3.51, 3.6.3.52, 3.6.3.53, 3.6.3.54, 3.6.3.6, 3.6.3.7, 3.6.3.8, 3.6.3.9, 3.6.4.1, 3.6.4.10, 3.6.4.11, 3.6.4.12, 3.6.4.13, 3.6.4.2, 3.6.4.3, 3.6.4.4, 3.6.4.5, 3.6.4.6, 3.6.4.7, 3.6.4.8, 3.6.4.9
   ATP + H2O -> ADP + H+ + Phosphate  (cytosol)

10. Selenophosphate synthase, EC 2.7.9.3
   ATP + H2O + Selenide + 0.391732 Selenide, water dikinase -> AMP + Phosphate + Selenophosphate  (cytosol)
   Genes: selD [b1764]

11. Apolipoprotein N-acyltransferase (phosphatidylethanolamine, periplasm)
   Applipoprotein + Phosphatidylethanolamine (dihexadecanoyl, n-C16:0) + 2.02107 Apolipoprotein N-acyltransferase -> 2-Acyl-sn-glycero-3-phosphoethanolamine (n-C16:0) + Lipoprotein  (periplasm)
   Genes: lnt [b0657]

12. Apolipoprotein N-acyltransferase (phosphatidylglycerol, periplasm)
   Applipoprotein + Phosphatidylglycerol (dihexadecanoyl, n-C16:0) + 2.02107 Apolipoprotein N-acyltransferase -> 2-Acyl-sn-glycero-3-phosphoglycerol (n-C16:0) + Lipoprotein  (periplasm)
   Genes: lnt [b0657]

13. DsbC:glutathione thiotransferase
   Protein disulfide isomerase II (oxidized) + 2 Reduced glutathione -> Protein disulfide isomerase II (reduced) + Oxidized glutathione  (periplasm)

14. DsbG:glutathione thiotransferase
   Periplasmic disulfide isomerase/thiol-disulphide oxidase (oxidized) + 2 Reduced glutathione -> Periplasmic disulfide isomerase/thiol-disulphide oxidase (reduced) + Oxidized glutathione  (periplasm)

15. Aconitate isomerase (spontaneous), EC 5.3.3.7
   Trans-Aconitate <-> Cis-Aconitate  (cytosol)

16. DsbA protein reoxidation reaction (aerobic)
   Periplasmic protein disulfide isomerase I (reduced) [periplasm] + Ubiquinone-8 [cytosol] + 0.490789 Disulfide bond formation protein B [cytosol] -> Periplasmic protein disulfide isomerase I (oxidized) [periplasm] + Ubiquinol-8 [cytosol]
   Genes: dsbB [b1185]

17. DsbA protein reoxidation reaction (anaerobic)
   Periplasmic protein disulfide isomerase I (reduced) [periplasm] + Menaquinone 8 [cytosol] + 0.490789 Disulfide bond formation protein B [cytosol] -> Periplasmic protein disulfide isomerase I (oxidized) [periplasm] + Menaquinol 8 [cytosol]
   Genes: dsbB [b1185]

18. DsbD reductase
   Fused thiol:disulfide interchange protein (oxidized) + Reduced thioredoxin -> Fused thiol:disulfide interchange protein (reduced) + Oxidized thioredoxin  (cytosol)

19. NADH peroxidase, EC 1.11.1.1
   Hydrogen peroxide + H+ + NADH + 2.69368 Alkyl hydroperoxide reductase C + 1.45776 Alkyl hydroperoxide reductase subunit F -> 2 H2O + NAD+  (cytosol)
   Genes: ahpC [b0605] and ahpF [b0606]

20. Flavodoxin reductase (NADPH)
   2 Flavodoxin semi oxidized + NADPH + 0.338775 Flavodoxin/ferredoxin--NADP reductase -> 2 Flavodoxin reduced + H+ + NADP+  (cytosol)
   Genes: fpr [b3924]

21. Tellurite methyltransferase
   S-Adenosyl-L-methionine + Tellurite + 18.3 Tellurite methyltransferase -> S-Adenosyl-L-homocysteine + Methanetelluronate  (cytosol)
   Genes: tehB [b1430]

22. Glutathione peridoxase, EC 1.11.1.9
   2 Reduced glutathione + Hydrogen peroxide + 0.38516 Thioredoxin/glutathione peroxidase BtuE -> Oxidized glutathione + 2 H2O  (cytosol)
   Genes: btuE [b1710]

23. HCO3 equilibration reaction (iso1), EC 4.2.1.1
   CO2 + H2O + 0.418853 Carbonic anhydrase 2 -> H+ + Bicarbonate  (cytosol)
   Genes: can [b0126]

24. HCO3 equilibration reaction (iso1) (rev), EC 4.2.1.1
   H+ + Bicarbonate + 0.418853 Carbonic anhydrase 2 -> CO2 + H2O  (cytosol)
   Genes: can [b0126]

25. HCO3 equilibration reaction (iso2) (rev), EC 4.2.1.1
   H+ + Bicarbonate + 0.264767 Carbonic anhydrase 1 -> CO2 + H2O  (cytosol)
   Genes: cynT [b0339]

26. HCO3 equilibration reaction (iso2), EC 4.2.1.1
   CO2 + H2O + 0.264767 Carbonic anhydrase 1 -> H+ + Bicarbonate  (cytosol)
   Genes: cynT [b0339]

27. Cyanide sulfurtransferase (iso1), EC 2.8.1.1
   Hydrogen cyanide + Thiosulfate + 0.709622 3-mercaptopyruvate sulfurtransferase -> H+ + Sulfite + Thiocyanate  (cytosol)
   Genes: sseA [b2521]

28. Cyanide sulfurtransferase (iso2), EC 2.8.1.1
   Hydrogen cyanide + Thiosulfate + 0.530569 Inner membrane protein YgaP -> H+ + Sulfite + Thiocyanate  (cytosol)
   Genes: ygaP [b2668]

29. Cyanide sulfurtransferase (iso3), EC 2.8.1.1
   Hydrogen cyanide + Thiosulfate + 0.129861 Thiosulfate sulfurtransferase GlpE -> H+ + Sulfite + Thiocyanate  (cytosol)
   Genes: glpE [b3425]

30. Superoxide dismutase (iso1), EC 1.15.1.1
   2 H+ + 2 Superoxide anion + 0.136076 Superoxide dismutase [Fe] -> Hydrogen peroxide + O2  (cytosol)
   Genes: sodB [b1656]

31. Superoxide dismutase (iso2), EC 1.15.1.1
   2 H+ + 2 Superoxide anion + 0.209606 Superoxide dismutase [Mn] -> Hydrogen peroxide + O2  (cytosol)
   Genes: sodA [b3908]

32. Catalase (iso1), EC 1.11.1.21, 1.11.1.6
   2 Hydrogen peroxide + 1.32051 Catalase HPII -> 2 H2O + O2  (cytosol)
   Genes: katE [b1732]

33. Catalase (iso2), EC 1.11.1.21, 1.11.1.6
   2 Hydrogen peroxide + 0.341369 Catalase-peroxidase -> 2 H2O + O2  (cytosol)
   Genes: katG [b3942]

34. Hydrogen peroxide reductase (thioredoxin) (iso1), EC 1.11.1.15, 1.11.1.16
   Hydrogen peroxide + Reduced thioredoxin + 0.470105 Thioredoxin/glutathione peroxidase BtuE -> 2 H2O + Oxidized thioredoxin  (cytosol)
   Genes: btuE [b1710]

35. Hydrogen peroxide reductase (thioredoxin) (iso2), EC 1.11.1.15, 1.11.1.16
   Hydrogen peroxide + Reduced thioredoxin + 0.250541 Peroxiredoxin Bcp -> 2 H2O + Oxidized thioredoxin  (cytosol)
   Genes: bcp [b2480]

Subsystem: Unassigned